One subsystem of AGORA2 Staphylococcus aureus subsp aureus RN4220, a genome-scale metabolic model of Staphylococcus aureus subsp aureus RN4220, version 2.01: 4 reactions and 3 genes.

reaction | equation | compartment | EC | gene rule | PMID
Aminobutyraldehyde Dehydrogenase | 4-Aminobutanal + Water + Nicotinamide adenine dinucleotide → 4-Aminobutanoate + 2 proton + Nicotinamide adenine dinucleotide - reduced | cytosol | 1.2.1.-, 1.2.1.19, 1.2.1.3 | GG5_RS0111735 or GG5_RS0100750 | -
4-Aminobutyraldehyde:nad[c]+ oxidoreductase | 4-Aminobutanal + Water + Nicotinamide adenine dinucleotide phosphate ⇌ 4-Aminobutanoate + 2 proton + Nicotinamide adenine dinucleotide phosphate - reduced | cytosol | 1.2.1.3 | GG5_RS0111735 or GG5_RS0100750 | -
Aspartate 1-Decarboxylase | L-aspartate + proton → beta-alanine + Carbon dioxide | cytosol | 4.1.1.11, 4.1.1.15 | 561307.5.853.peg | -
Beta-Aminopropion Aldehyde:NAD+ Oxidoreductase | beta-Aminopropion aldehyde + Water + Nicotinamide adenine dinucleotide → beta-alanine + 2 proton + Nicotinamide adenine dinucleotide - reduced | cytosol | - | GG5_RS0100750 or GG5_RS0111735 | -

Subsystem: Beta-alanine metabolism